Path2Models BMID000000140512: Benzoxazinoid biosynthesis
Organism: Natrialba magadii (strain ATCC 43099 / DSM 3394 / NCIMB 2190 / MS3)
1 reaction and 4 genes.
The model assigns no subsystems; reactions are grouped by the KEGG pathway of their KEGG reaction, so a group may be only a fragment of its pathway. Arrows are two-way because the pipeline did not curate directions.

1. (1S,2R)-1-C-(indol-3-yl)glycerol 3-phosphate D-glyceraldehyde-3-phosphate-lyase (MNXR5141_i), EC 4.1.2.8, 4.2.1.20
   indole + D-glyceraldehyde 3-phosphate <-> (1S,2R)-1-C-(indol-3-yl)glycerol 3-phosphate(2-)  (intracellular)
   Genes: trpA [Nmag_2816] or MetaCyc_GJAP_2585_MONOMER or MetaCyc_GJAP_2860_MONOMER or MetaCyc_GJAP_2859_MONOMER

Genes: trpA, MetaCyc_GJAP_2585_MONOMER, MetaCyc_GJAP_2860_MONOMER, MetaCyc_GJAP_2859_MONOMER